A KEGG organism pathway
Organism: Streptococcus pneumoniae Taiwan19F-14 (serotype 19F) (Prokaryotes > Bacteria > Bacilli > Streptococcus)
Projected from a reference pathway through KEGG orthologs, so not all of it need apply to this organism.

[Reactions]
- Hydrogen sulfide => L-Cysteine. O-Acetyl-L-serine + Hydrogen sulfide <=> L-Cysteine + Acetate (R00897, EC 2.5.1.47). Catalysed by cysteine synthase: cysK (SPT_2228).

This pathway is Sulfur cycle - Streptococcus pneumoniae Taiwan19F-14 (serotype 19F).
KEGG pathway snt01320
Class: Pathway map

[Modules complete in this genome]
- Cysteine biosynthesis, serine => cysteine (M00021)
